One subsystem of SRR9220252.asm1 (Gibbons-Lab/2021_microbiome_course_data), a genome-scale metabolic model of an organism or community that the file does not name: 10 reactions and 1 gene.
The model file names no subsystems; reactions are grouped by the subsystem or pathway that their identifiers have in BiGG, VMH, KEGG or MetaCyc, so a group may be only a fragment of its pathway.

- H+ + 2 NADPH + 2 4 6 Trinitrotoluene → 4 Hydroxylamino 2 6 dinitrotoluene + H2O + 2 NADP+ in the cytosol. TNT nitroreductase 4 Hydroxylamino 2 6 dinitrotoluene, encoded by k141_73_46.
- 4 Hydroxylamino 2 6 dinitrotoluene + 2 4 6 trinitrotoluene Meisenheimer dihydride complex → N N bis 3 5 dinitrotolyl amine + H2O + Nitrite in the cytosol. 2 4 6 dinitrotoluene meisenheimer dihydrideTNT derived hydroxylamines condensation, spontaneous (no gene).
- N N bis 3 5 dinitrotolyl amine [cytosol] + H+ [periplasm] → N N bis 3 5 dinitrotolyl amine [extracellular space] + H+ [cytosol]. N N bis 3 5 dinitrotolyl  amine extrusion pump, no gene assigned.
- H+ + 2 NADH + 2 4 6 Trinitrotoluene → 4 Hydroxylamino 2 6 dinitrotoluene + H2O + 2 NAD+ in the cytosol. TNT nitroreductase 4 Hydroxylamino 2 6 dinitrotoluene, encoded by k141_73_46.
- H+ + 2 NADPH + 2 4 6 Trinitrotoluene → 2 Hydroxylamino 4 6 dinitrotoluene + H2O + 2 NADP+ in the cytosol. TNT nitroreductase 2 Hydroxylamino 4 6 dinitrotoluene, encoded by k141_73_46.
- 2 Hydroxylamino 4 6 dinitrotoluene + 2 4 6 trinitrotoluene Meisenheimer dihydride complex → N 2 methyl 3 5 dinitrophenyl 4 methyl 3 5 dinitroaniline + H2O + Nitrite in the cytosol. 2 4 6 dinitrotoluene meisenheimer dihydrideTNT derived hydroxylamines condensation, spontaneous (no gene).
- N 2 methyl 3 5 dinitrophenyl 4 methyl 3 5 dinitroaniline [cytosol] + H+ [periplasm] → N 2 methyl 3 5 dinitrophenyl 4 methyl 3 5 dinitroaniline [extracellular space] + H+ [cytosol]. N  2 methyl 3 5 dinitrophenyl  4 methyl 3 5 dinitroaniline extrusion pump, no gene assigned.
- H+ + 2 NADH + 2 4 6 Trinitrotoluene → 2 Hydroxylamino 4 6 dinitrotoluene + H2O + 2 NAD+ in the cytosol. TNT nitroreductase 2 Hydroxylamino 4 6 dinitrotoluene, encoded by k141_73_46.
- H+ + NADPH + 2 2 4 6 Trinitrotoluene → NADP+ + 2 2 4 6 Trinitrotoluene Meisenheimer monohydride complex in the cytosol. TNT nitroreductase Meisenheimer monohydride complex forming, no gene assigned.
- H+ + NADPH + 2 2 4 6 Trinitrotoluene Meisenheimer monohydride complex → NADP+ + 2 2 4 6 trinitrotoluene Meisenheimer dihydride complex in the cytosol. TNT nitroreductase Meisenheimer dihydride complex forming, no gene assigned.

Subsystem: Xenobiotic tolerance